One subsystem of R_bromii_L263 (cumbof/muODE), a genome-scale metabolic model of an organism or community that the file does not name: 5 reactions and 1 gene.

reaction | equation | compartment | EC | gene rule | PMID
alpha-D-Glucose 1-phosphate 1,6-phosphomutase | Glucose-1-phosphate <-> D-glucose-6-phosphate | cytosol | 5.4.2.2 | NZ_DS480311_1_42 | -
D-Ribose 1,5-phosphomutase | Ribose 1-phosphate <-> ribose-5-phosphate | cytosol | 5.4.2.2 | NZ_DS480311_1_42 | -
alpha-D-Hexose 1-phosphate 1,6-phosphomutase | alpha-D-Hexose 1-phosphate <-> alpha-D-Hexose 6-phosphate | cytosol | 5.4.2.2 | NZ_DS480311_1_42 | -
alpha-D-glucose 1,6-phosphomutase | Glucose-1-phosphate <-> beta-D-Glucose 6-phosphate | cytosol | 5.4.2.2 | NZ_DS480311_1_42 | -
D-Ribose 1,5-phosphomutase | Ribose 1-phosphate <-> alpha-D-Ribose 5-phosphate | cytosol | 5.4.2.2 | NZ_DS480311_1_42 | -

Subsystem: streptomycin biosynthesis